Drug metabolism in Escherichia coli B41
Subsystem of AGORA2 Escherichia coli B41, a genome-scale metabolic model of Escherichia coli B41, version 2.01. It holds 181 reactions and 3 genes.

- 1-hydroxy S-ibuprofen-glucuronide + H2O → 1-hydroxy S-ibuprofen + D-glucuronate + H+ in the cytosol. 1-hydroxy S-ibuprofen beta-glucuronidase, encoded by 869694.4.1361_56.peg.
- 1-OH-midazolam-glucuronide + H2O → 1-OH-midazolam + D-glucuronate in the cytosol. 1-OH-midazolam-glucuronide beta-glucuronidase, encoded by 869694.4.1361_56.peg.
- 2-hydroxy-atorvastatin-acyl-glucuronide + H2O → 2-hydroxy-atorvastatin-acid / ortho-hydroxy-atorvastatin acid + D-glucuronate + H+ in the cytosol. 2-hydroxy-atorvastatin-acyl-glucuronide beta-glucuronidase, encoded by 869694.4.1361_56.peg.
- 2-hydroxy-atorvastatin-lactone-glucuronide + H2O → 2-hydroxy-atorvastatin-lactone / ortho-hydroxy-atorvastatin lactone + D-glucuronate in the cytosol. 2-hydroxy-atorvastatin-lactone-glucuronide beta-glucuronidase, encoded by 869694.4.1361_56.peg.
- 2-hydroxy S-ibuprofen-glucuronide + H2O → 2-hydroxy-S-ibuprofen + D-glucuronate + H+ in the cytosol. 2-hydroxy-S-ibuprofen beta-glucuronidase, encoded by 869694.4.1361_56.peg.
- 2-Hydroxy Carbamazepine Glucuronide + H2O → 2-Hydroxycarbamazepine + D-glucuronate in the cytosol. 2-Hydroxy Carbamazepine Glucuronide beta-glucuronidase, encoded by 869694.4.1361_56.peg.
- 2-Hydroxymetronidazole Glucuronide + H2O → 2-Hydroxymetronidazole + D-glucuronate in the cytosol. 2-Hydroxymetronidazole Glucuronide beta-glucuronidase, encoded by 869694.4.1361_56.peg.
- 3-hydroxy S-ibuprofen-glucuronide + H2O → 3-hydroxy S-ibuprofen + D-glucuronate + H+ in the cytosol. 3-hydroxy S-ibuprofen beta-glucuronidase, encoded by 869694.4.1361_56.peg.
- 3-Hydroxy Carbamazepine Glucuronide + H2O → 3-Hydroxycarbamazepine + D-glucuronate in the cytosol. 3-Hydroxy Carbamazepine Glucuronide beta-glucuronidase, encoded by 869694.4.1361_56.peg.
- 3-Hydroxydesloratadine Glucuronide + H2O → 3-Hydroxydesloratadine + D-glucuronate in the cytosol. 3-Hydroxydesloratadine Glucuronide beta-glucuronidase, encoded by 869694.4.1361_56.peg.
- 3-Hydroxy N-Desethylamiodarone Glucuronide (3-Hydroxy_MDEA_Glc) (M15) + H2O → 3-Hydroxy N-Desethylamiodarone (3-Hydroxy_MDEA) (M8) + D-glucuronate in the cytosol. 3-Hydroxy N-Desethylamiodarone Glucuronide (3-Hydroxy_MDEA_Glc) (M15) beta-glucuronidase, encoded by 869694.4.1361_56.peg.
- 3-Hydroxymorphinan O-Glucuronide + H2O → 3-Hydroxymorphinan + D-glucuronate in the cytosol. 3-Hydroxymorphinan O-Glucuronide beta-glucuronidase, encoded by 869694.4.1361_56.peg.
- 4-Dehydroxytempol 1-O-Glucuronide + H2O → 4-Dehydroxytempol + D-glucuronate + H+ in the cytosol. 4-Dehydroxytempol 1-O-Glucuronide beta-glucuronidase, encoded by 869694.4.1361_56.peg.
- 4-OH-midazolam-glucuronide + H2O → 4-OH-midazolam + D-glucuronate in the cytosol. 4-OH-midazolam-glucuronide beta-glucuronidase, encoded by 869694.4.1361_56.peg.
- 4-Hydroxydiclofenac Glucuronide + H2O → 4-Hydroxydiclofenac + D-glucuronate + H+ in the cytosol. 4-Hydroxydiclofenac Glucuronide beta-glucuronidase, encoded by 869694.4.1361_56.peg.
- 4-Hydroxybenzyl Ketoprofen Glucuronide + H2O → 4-Hydroxybenzyl Ketoprofen + D-glucuronate + H+ in the cytosol. 4-Hydroxybenzyl Ketoprofen Glucuronide beta-glucuronidase, encoded by 869694.4.1361_56.peg.
- 4-Hydroxy Levamisole Glucuronide + H2O → 4-Hydroxy Levamisole (M1) + D-glucuronate in the cytosol. 4-Hydroxy Levamisole Glucuronide beta-glucuronidase, encoded by 869694.4.1361_56.peg.
- 4-Hydroxymethamphetamine Glucuronide + H2O → 4-Hydroxymethamphetamine + D-glucuronate + H+ in the cytosol. 4-Hydroxymethamphetamine Glucuronide beta-glucuronidase, encoded by 869694.4.1361_56.peg.
- 4-Hydroxypropranolol Glucuronide + H2O → 4-Hydroxypropanolol + D-glucuronate in the cytosol. 4-Hydroxypropranolol Glucuronide beta-glucuronidase, encoded by 869694.4.1361_56.peg.
- 4-Hydroxy Triazolam Glucuronide + H2O → 4-Hydroxytriazolam + D-glucuronate in the cytosol. 4-Hydroxy Triazolam Glucuronide beta-glucuronidase, encoded by 869694.4.1361_56.peg.
- 4-Hydroxyvoriconazole Glucuronide + H2O → 4-Hydroxyvoriconazole + D-glucuronate + H+ in the cytosol. 4-Hydroxyvoriconazole Glucuronide beta-glucuronidase, encoded by 869694.4.1361_56.peg.
- 5-hydroxy-fluvastatin-glucuronide + H2O → 5-hydroxy-fluvastatin + D-glucuronate in the cytosol. 5-hydroxy-fluvastatin-glucuronide beta-glucuronidase, encoded by 869694.4.1361_56.peg.
- 5-Hydroxy-Sulfapyridine-O-Glucuronide + H2O → 5-Hydroxy-Sulfapyridine + D-glucuronate + H+ in the cytosol. 5-Hydroxy-Sulfapyridine-O-Glucuronide beta-glucuronidase, encoded by 869694.4.1361_56.peg.
- 6-beta-OH-gliclazide-glucuronide + H2O → 6-beta-OH-gliclazide + D-glucuronate in the cytosol. 6-beta-OH-gliclazide-glucuronide beta-glucuronidase, encoded by 869694.4.1361_56.peg.
- 6-hydroxy-fluvastatin-glucuronide + H2O → 6-hydroxy-fluvastatin + D-glucuronate in the cytosol. 6-hydroxy-fluvastatin-glucuronide beta-glucuronidase, encoded by 869694.4.1361_56.peg.
- 7-beta-OH-gliclazide-glucuronide + H2O → 7-beta-OH-gliclazide + D-glucuronate in the cytosol. 7-beta-OH-gliclazide beta-glucuronidase, encoded by 869694.4.1361_56.peg.
- 7-hydroxy-Efavirenz Glucuronide + H2O → 7-hydroxy-Efavirenz + D-glucuronate + H+ in the cytosol. 7-hydroxy-Efavirenz Glucuronide beta-glucuronidase, encoded by 869694.4.1361_56.peg.
- 8,14-Dihydroxyefavirenz Glucuronide + H2O → 8,14-Dihydroxyefavirenz + D-glucuronate + H+ in the cytosol. 8 14-Dihydroxyefavirenz Glucuronide beta-glucuronidase, encoded by 869694.4.1361_56.peg.
- 8-hydroxy-Efavirenz Glucuronide + H2O → 8-hydroxy-Efavirenz + D-glucuronate + H+ in the cytosol. 8-hydroxy-Efavirenz Glucuronide beta-glucuronidase, encoded by 869694.4.1361_56.peg.
- 5-Aminosalicylic Acid (Mesalamine) + Acetyl-CoA → N-Acetyl-5-Aminosalicylic Acid + CoA in the cytosol. 5-aminosalicylic acid acetylation, encoded by 869694.4.1168_48.peg.
- Acetaminophen glucuronide + H2O → acetaminophen/ paracetamol + D-glucuronate in the cytosol. Acetaminophen glucuronide beta-glucuronidase, encoded by 869694.4.1361_56.peg.
- Acetaminophen Glucuronide + H2O → acetaminophen/ paracetamol + D-glucuronate in the cytosol. Acetaminophen Glucuronide beta-glucuronidase, encoded by 869694.4.1361_56.peg.
- Acetyl 4-Aminobenzoylglycine Glucuronide + H2O → Acetyl 4-Aminobenzoylglycine + D-glucuronate in the cytosol. Acetyl 4-Aminobenzoylglycine Glucuronide beta-glucuronidase, encoded by 869694.4.1361_56.peg.
- O2 [periplasm] + R788 (Fostamatinib) [periplasm] → CO2 [periplasm] + H+ [cytosol] + phosphate [cytosol] + R406 [periplasm]. Glycerone Phosphate Phosphohydrolase (Fostamatinib), periplasmatic, no gene assigned.
- 4-Hydroxyalprazolam Glucuronide + H2O → 4-Hydroxyalprazolam + D-glucuronate in the cytosol. 4-Hydroxyalprazolam Glucuronide beta-glucuronidase, encoded by 869694.4.1361_56.peg.
- Alpha-Hydroxyalprazolam Glucuronide + H2O → Alpha-Hydroxyalprazolam + D-glucuronate in the cytosol. Alpha-Hydroxyalprazolam Glucuronide beta-glucuronidase, encoded by 869694.4.1361_56.peg.
- Desmethylalfentanil Glucuronide (AM14 Glucuronide) + H2O → Desmethylalfentanil (AM14) + D-glucuronate + H+ in the cytosol. Desmethylalfentanil Glucuronide (AM14 Glucuronide) beta-glucuronidase, encoded by 869694.4.1361_56.peg.
- AM1c-glucuronide (cyclosporine) + H2O → AM1c (cyclosporine) + D-glucuronate in the cytosol. AM1c-glucuronide (cyclosporine) beta-glucuronidase, encoded by 869694.4.1361_56.peg.
- N-(4-Hydroxyphenyl)Propanamide Glucuronide (AM5 Glucuronide) + H2O → N-(4-Hydroxyphenyl)Propanamide (AM5) + D-glucuronate + H+ in the cytosol. N-(4-Hydroxyphenyl)Propanamide Glucuronide (AM5 Glucuronide) beta-glucuronidase, encoded by 869694.4.1361_56.peg.
- Desmethylnoralfentanil Glucuronide (AM6 Glucuronide) + H2O → Desmethylnoralfentanil (AM6) + D-glucuronate + H+ in the cytosol. Desmethylnoralfentanil Glucuronide (AM6 Glucuronide) beta-glucuronidase, encoded by 869694.4.1361_56.peg.
- Carboxylamiodarone Glucuronide (M19) + H2O → Carboxylamiodarone (M12) + D-glucuronate + H+ in the cytosol. Carboxylamiodarone Glucuronide (M19) beta-glucuronidase, encoded by 869694.4.1361_56.peg.
- Amiodarone Glucuronide (M16) + H2O → Amiodarone + D-glucuronate + H+ in the cytosol. Amiodarone Glucuronide (M16) beta-glucuronidase, encoded by 869694.4.1361_56.peg.
- Amantadine M6 Glucuronide + H2O → Oxidation Product Of M3 M6 + D-glucuronate in the cytosol. Amantadine M6 Glucuronide beta-glucuronidase, encoded by 869694.4.1361_56.peg.
- 4-Aminobenzoylglycine Glucuronide + H2O → 4-Aminobenzoylglycine + D-glucuronate in the cytosol. 4-Aminobenzoylglycine Glucuronide beta-glucuronidase, encoded by 869694.4.1361_56.peg.
- atorvastatin-acyl-glucuronide / G2 → atorvastatin-lactone + D-glucuronate in the cytosol. atorvastatin-acyl-glucuronide / G2 beta-glucuronidase, encoded by 869694.4.1361_56.peg.
- atorvastatin-ether-glucuronide -G1 + 2 H2O → atorvastatin-acid + 2 D-glucuronate in the cytosol. atorvastatin-ether-glucuronide -G1 beta-glucuronidase, encoded by 869694.4.1361_56.peg.
- atorvastatin-lactone-ether-glucuronide / G3 + H2O → atorvastatin-lactone + D-glucuronate in the cytosol. atorvastatin-lactone-ether-glucuronide / G3 beta-glucuronidase, encoded by 869694.4.1361_56.peg.
- Bis-(P-Hydroxy-Phenyl)-Pyridyl-2-Methane Glucuronide + H2O → (Bis-(P-Hydroxyphenyl)-Pyridyl-2-Methane + D-glucuronate + H+ in the cytosol. Bis-(P-Hydroxy-Phenyl)-Pyridyl-2-Methane Glucuronide beta-glucuronidase, encoded by 869694.4.1361_56.peg.
- BILR M10 + H2O → BILR 355 + D-glucuronate + H+ in the cytosol. BILR M10 beta-glucuronidase, encoded by 869694.4.1361_56.peg.
- BILR M12 + H2O → BILR M7 + D-glucuronate + H+ in the cytosol. BILR M12 beta-glucuronidase, encoded by 869694.4.1361_56.peg.
- BILR M15 + H2O → BILR M14 + D-glucuronate + H+ in the cytosol. BILR M15 beta-glucuronidase, encoded by 869694.4.1361_56.peg.
- BILR M16 + H2O → BILR 355 + D-glucuronate + H+ in the cytosol. BILR M16 beta-glucuronidase, encoded by 869694.4.1361_56.peg.
- Bosentan Glucuronide + H2O → Bosentan + D-glucuronate + H+ in the cytosol. Bosentan Glucuronide beta-glucuronidase, encoded by 869694.4.1361_56.peg.
- Benzoic Acid Glucuronide + H2O → benzoate + D-glucuronate + H+ in the cytosol. Benzoic Acid Glucuronide beta-glucuronidase, encoded by 869694.4.1361_56.peg.
- S-carboxy ibuprofen glucuronide + H2O → S-carboxy ibuprofen + D-glucuronate + H+ in the cytosol. S-carboxy ibuprofen beta-glucuronidase, encoded by 869694.4.1361_56.peg.
- Carbamazepine Glucuronide + H2O → Carbamazepine + D-glucuronate in the cytosol. Carbamazepine Glucuronide beta-glucuronidase, encoded by 869694.4.1361_56.peg.
- 4 H+ [cytosol] + 0.5 O2 [cytosol] + Ubiquinol-8 [cytosol] → H2O [cytosol] + 4 H+ [periplasm] + Ubiquinone-8 [cytosol]. Cytochrome Cbb3 oxidase (Ubiquinol), periplasmatic, no gene assigned.
- CD6168 Glucuronide + H2O → CD6168 + D-glucuronate + 2 H+ in the cytosol. CD6168 Glucuronide beta-glucuronidase, encoded by 869694.4.1361_56.peg.
- Chloramphenicol 3-Glucuronide + H2O → Chloramphenicol + D-glucuronate in the cytosol. Chloramphenicol 3-Glucuronide beta-glucuronidase, encoded by 869694.4.1361_56.peg.
- Carboxycelecoxib Glucuronide + H2O → Carboxycelecoxib + D-glucuronate + H+ in the cytosol. Carboxycelecoxib Glucuronide beta-glucuronidase, encoded by 869694.4.1361_56.peg.
- Celecoxib Glucuronide + H2O → Celecoxib + D-glucuronate in the cytosol. Celecoxib Glucuronide beta-glucuronidase, encoded by 869694.4.1361_56.peg.
- Clopidogrel Acyl-Beta-D-Glucuronide + H2O → Clopidogrel Carboxylic Acid + D-glucuronate in the cytosol. Clopidogrel Acyl-Beta-D-Glucuronide beta-glucuronidase, encoded by 869694.4.1361_56.peg.
- cerivastatin-M1-glucuronide + H2O → cerivastatin-M1 + D-glucuronate in the cytosol. cerivastatin-M1-glucuronide beta-glucuronidase, encoded by 869694.4.1361_56.peg.
- cerivastatin-M23-glucuronide + H2O → cerivastatin-M23 + D-glucuronate in the cytosol. cerivastatin-M23-glucuronide beta-glucuronidase, encoded by 869694.4.1361_56.peg.
- Deaminated Amiodarone Glucuronide (M14) + H2O → Deaminated Amiodarone (M5) + D-glucuronate in the cytosol. Deaminated Amiodarone Glucuronide (M14) beta-glucuronidase, encoded by 869694.4.1361_56.peg.
- Diclofenac Acyl Glucuronide + H2O → Diclofenac + D-glucuronate + H+ in the cytosol. Diclofenac Acyl Glucuronide beta-glucuronidase, encoded by 869694.4.1361_56.peg.
- Di-N-Desethylamiodarone Glucuronide Conjugate (DDEA_Glc) + H2O → Di-N-Desethylamiodarone (DDEA) + D-glucuronate in the cytosol. Di-N-Desethylamiodarone Glucuronide Conjugate (DDEA_Glc) beta-glucuronidase, encoded by 869694.4.1361_56.peg.
- Desmethylastemozole Glucuronide + H2O → Desmethylastemizole + D-glucuronate in the cytosol. Desmethylastemozole Glucuronide beta-glucuronidase, encoded by 869694.4.1361_56.peg.
- Digoxin 16-Glucuronide + H2O → Digoxin + D-glucuronate + H+ in the cytosol. Digoxin 16-Glucuronide beta-glucuronidase, encoded by 869694.4.1361_56.peg.
- Deleobuvir Glucuronide + H2O → Deleobuvir + D-glucuronate + 2 H+ in the cytosol. Deleobuvir Glucuronide beta-glucuronidase, encoded by 869694.4.1361_56.peg.
- Donepezil Metabolite M11 + H2O → 6-O-Desmethyldonepezil + D-glucuronate in the cytosol. Donepezil Metabolite M11 beta-glucuronidase, encoded by 869694.4.1361_56.peg.
- Donepezil Metabolite M12 + H2O → 5-O-Desmethyl Donepezil + D-glucuronate in the cytosol. Donepezil Metabolite M12 beta-glucuronidase, encoded by 869694.4.1361_56.peg.
- Donepezil Metabolite M13 + H2O → Donepezil Metabolite M9 + D-glucuronate in the cytosol. Donepezil Metabolite M13 beta-glucuronidase, encoded by 869694.4.1361_56.peg.
- Donepezil Metabolite M14 + H2O → Donepezil Metabolite M9 + D-glucuronate in the cytosol. Donepezil Metabolite M14 beta-glucuronidase, encoded by 869694.4.1361_56.peg.
- Etravarine Dihydroxylated Glucuronide + H2O → Etravarine Dihydroxylated (M4, M5, M6) + D-glucuronate + H+ in the cytosol. Etravarine Dihydroxylated Glucuronide beta-glucuronidase, encoded by 869694.4.1361_56.peg.
- Dihydroxyvoriconazole Glucuronide + H2O → Dihydroxyvoriconazole + D-glucuronate + H+ in the cytosol. Dihydroxyvoriconazole Glucuronide beta-glucuronidase, encoded by 869694.4.1361_56.peg.
- Dextrorphan O-Glucuronide + H2O → Dextrorphan + D-glucuronate + H+ in the cytosol. Dextrorphan O-Glucuronide beta-glucuronidase, encoded by 869694.4.1361_56.peg.
- Efavirenz Glucuronide + H2O → Efavirenz + D-glucuronate + H+ in the cytosol. Efavirenz Glucuronide beta-glucuronidase, encoded by 869694.4.1361_56.peg.
- Eltrombopag Glucuronide (M2) + H2O → Eltrombopag + D-glucuronate + H+ in the cytosol. Eltrombopag Glucuronide (M2) beta-glucuronidase, encoded by 869694.4.1361_56.peg.
- Eltrombopag M4 (Glucuronide Conjugate) + H2O → D-glucuronate + H+ + Sb_Y (Intermediate Of M4) in the cytosol. Eltrombopag M4 (Glucuronide Conjugate) beta-glucuronidase, encoded by 869694.4.1361_56.peg.
- 17beta-estradiol 3-glucosiduronic acid + H2O → Estradiol c + D-glucuronate + H+ in the cytosol. Estradiol-17-glucuronide beta-glucuronidase, encoded by 869694.4.1361_56.peg.
- 16-Glucuronide-estriol + H2O → Estriol c + D-glucuronate + H+ in the cytosol. Estriol-16-glucuronide beta-glucuronidase, encoded by 869694.4.1361_56.peg.
- estrone 3-glucosiduronic acid + H2O → Estrone cytosol + D-glucuronate + H+ in the cytosol. Estrone-3-glucuronide beta-glucuronidase, encoded by 869694.4.1361_56.peg.
- Ezetimibe Glucuronide + H2O → Ezetimibe + D-glucuronate in the cytosol. Ezetimibe Glucuronide beta-glucuronidase, encoded by 869694.4.1361_56.peg.
- 5-Fluorocytosine + H2O + H+ → 5-Fluorouracil + Ammonium in the cytosol. Cytosine Deaminase (5-Fluorocytosine), encoded by 869694.4.3808.peg.
- 5-Fluorocytosine + H2O + H+ → 5-Fluorouracil + Ammonium in the periplasm. Cytosine Deaminase (5-Fluorocytosine), periplasmatic, no gene assigned.
- fluvstatin-glucuronide + H2O → fluvastatin + D-glucuronate in the cytosol. fluvstatin-glucuronide beta-glucuronidase, encoded by 869694.4.1361_56.peg.
- des-isopropyl-dihydro-fluvastatin-tetranor-glucuronide + H2O → des-isopropyl-dihydro-fluvastatin-tetranor + D-glucuronate in the cytosol. des-isopropyl-dihydro-fluvastatin-tetranor-glucuronide beta-glucuronidase, encoded by 869694.4.1361_56.peg.
- Galantamine Glucuronide + H2O → D-glucuronate + Galantamine in the cytosol. Galantamine Glucuronide beta-glucuronidase, encoded by 869694.4.1361_56.peg.
- Gemfibrozil 1-O-Beta-Glucuronide + H2O → D-glucuronate + Gemfibrozil + H+ in the cytosol. Gemfibrozil 1-O-Beta-Glucuronide beta-glucuronidase, encoded by 869694.4.1361_56.peg.
- M3 Glucuronide + H2O → D-glucuronate + Gemfibrozil M3 (Benzoic Acid Metabolite) + H+ in the cytosol. M3 Glucuronide beta-glucuronidase, encoded by 869694.4.1361_56.peg.
- M2 Glucuronide + H2O → D-glucuronate + Gemfibrozil M2 (Benzyl Alcohol Metabolite) + H+ in the cytosol. M2 Glucuronide beta-glucuronidase, encoded by 869694.4.1361_56.peg.
- M1 Glucuronide + H2O → D-glucuronate + Gemfibrozil M1 (4-Ring Hydroxylated Metabolite) + H+ in the cytosol. M1 Glucuronide beta-glucuronidase, encoded by 869694.4.1361_56.peg.
- glucuronide-thiomethyl-acetaminophen conjugate + H2O → D-glucuronate + thiomethyl-conjugate-acetaminophen in the cytosol. glucuronide-thiomethyl-acetaminophen conjugate beta-glucuronidase, encoded by 869694.4.1361_56.peg.
- ATP [cytosol] + H2O [cytosol] + potassium [periplasm] → ADP [cytosol] + H+ [periplasm] + potassium [cytosol] + phosphate [cytosol]. H+/K+ Gastric/Non-Gastric P-ATPase And ABC ATPase, periplasmatic (EC 3.6.3.10, 3.6.3.12), no gene assigned.
- H2O + Hesperetin 3,7-Diglucuronide → D-glucuronate + Hesperetin 7-O-Glucuronide (Aglycone Of Hesperidin) in the cytosol. Hesperetin 3 7-Diglucuronide beta-glucuronidase, encoded by 869694.4.1361_56.peg.
- H2O + Hesperetin 7-O-Glucuronide (Aglycone Of Hesperidin) → D-glucuronate + Hesperetin in the cytosol. Hesperetin 7-O-Glucuronide (Aglycone Of Hesperidin) beta-glucuronidase, encoded by 869694.4.1361_56.peg.
- H2O + Hesperetin 3,7-Diglucuronide → D-glucuronate + Hesperetin 3-O-Glucuronide (Aglycone Of Hesperidin) in the cytosol. Hesperetin 3 7-Diglucuronide beta-glucuronidase, encoded by 869694.4.1361_56.peg.
- H2O + Hesperetin 3-O-Glucuronide (Aglycone Of Hesperidin) → D-glucuronate + Hesperetin in the cytosol. Hesperetin 3-O-Glucuronide (Aglycone Of Hesperidin) beta-glucuronidase, encoded by 869694.4.1361_56.peg.
- H2O + Hesperetin 3-O-Glucuronide 7-Sulfate → D-glucuronate + H+ + Hesperetin 7-O-Sulfate in the cytosol. Hesperetin 3-O-Glucuronide 7-Sulfate beta-glucuronidase, encoded by 869694.4.1361_56.peg.
- H2O + Hesperetin 7-O-Glucuronide 3-Sulfate → D-glucuronate + H+ + Hesperetin 3-O-Sulfate in the cytosol. Hesperetin 7-O-Glucuronide 3-Sulfate beta-glucuronidase, encoded by 869694.4.1361_56.peg.
- H2O + ibuprofen acyl glucuronide → D-glucuronate + H+ + ibuprofen-S in the cytosol. ibuprofen acyl glucuronide beta-glucuronidase, encoded by 869694.4.1361_56.peg.
- H2O + Indomethacin Glucuronide → D-glucuronate + H+ + Indomethacin in the cytosol. Indomethacin Glucuronide beta-glucuronidase, encoded by 869694.4.1361_56.peg.
- H2O + Indanyl Glucuronide M1 → D-glucuronate + H+ + Indinavir in the cytosol. Indanyl Glucuronide M1 beta-glucuronidase, encoded by 869694.4.1361_56.peg.
- Acetyl-CoA + Isoniazid ⇌ N-Acetylisoniazid + CoA in the cytosol. 5-aminosalicylic acid acetylation, encoded by 869694.4.1168_48.peg.
- H2O + Isosorbide 5-Mononitrate 2-Beta-D-Glucuronide → D-glucuronate + Isosorbide 5-Mononitrate in the cytosol. Isosorbide 5-Mononitrate 2-Beta-D-Glucuronide beta-glucuronidase, encoded by 869694.4.1361_56.peg.
- H2O + Ketoprofen Glucuronide → D-glucuronate + H+ + Ketoprofen (2-(3-Benzoylphenyl)Propionic Acid) in the cytosol. Ketoprofen Glucuronide beta-glucuronidase, encoded by 869694.4.1361_56.peg.
- H2O + Losartan-N1-glucuronide → D-glucuronate + H+ + Losartan in the cytosol. Losartan-N1-glucuronide beta-glucuronidase, encoded by 869694.4.1361_56.peg.
- H2O + Losartan-M4 (glucuronide derivative) → D-glucuronate + H+ + Losartan-E3174/ losartan-M6 in the cytosol. Losartan-M4 (glucuronide derivative) beta-glucuronidase, encoded by 869694.4.1361_56.peg.
- H2O + Losartan-N2-glucuronide / Losartan-M7 → D-glucuronate + H+ + Losartan in the cytosol. Losartan-N2-glucuronide / Losartan-M7 beta-glucuronidase, encoded by 869694.4.1361_56.peg.
- H2O + Midazolam-Glucuronide → D-glucuronate + H+ + Midazolam in the cytosol. Midazolam-glucuronide beta-glucuronidase, encoded by 869694.4.1361_56.peg.
- H2O + Midazolam Glucuronide → D-glucuronate + Midazolam in the cytosol. Midazolam Glucuronide beta-glucuronidase, encoded by 869694.4.1361_56.peg.
- H2O + Misonidazole Glucuronide → D-glucuronate + Misonidazole in the cytosol. Misonidazole Glucuronide beta-glucuronidase, encoded by 869694.4.1361_56.peg.
- H2O + Morphine 3-Glucuronide → D-glucuronate + H+ + Morphine in the cytosol. Morphine 3-Glucuronide beta-glucuronidase, encoded by 869694.4.1361_56.peg.
- H2O + Morphine 6-Glucuronide → D-glucuronate + H+ + Morphine in the cytosol. Morphine 6-Glucuronide beta-glucuronidase, encoded by 869694.4.1361_56.peg.
- H2O + Metronidazole Beta-D-Glucuronide → D-glucuronate + Metronidazole in the cytosol. Metronidazole Beta-D-Glucuronide beta-glucuronidase, encoded by 869694.4.1361_56.peg.
- H2O + Nisoldipine (M5) Glucuronide → D-glucuronate + H+ + Nisoldipine (M5) in the cytosol. Nisoldipine (M5) Glucuronide beta-glucuronidase, encoded by 869694.4.1361_56.peg.
- H2O + H+ + Norverapamil Glucuronide → D-glucuronate + Norverapamil in the cytosol. Norverapamil Glucuronide beta-glucuronidase, encoded by 869694.4.1361_56.peg.
- Norverapamil [cytosol] → Norverapamil [periplasm]. beta-glucuronidase reaction product export Norverapamil, periplasmatic, no gene assigned.
- N-Hydroxylated Phenacetin Glucuronide + H2O → N-Hydroxylated Phenacetin + D-glucuronate in the cytosol. N-Hydroxylated Phenacetin Glucuronide beta-glucuronidase, encoded by 869694.4.1361_56.peg.
- H2O + O-Desmethylepigalantamine Glucuronide → D-glucuronate + O-Desmethylepigalantamine in the cytosol. O-Desmethylepigalantamine Glucuronide beta-glucuronidase, encoded by 869694.4.1361_56.peg.
- H2O + O-Desmethylgalantamine Glucuronide → D-glucuronate + O-Desmethylgalantamine in the cytosol. O-Desmethylgalantamine Glucuronide beta-glucuronidase, encoded by 869694.4.1361_56.peg.
- H2O + Etravarine Monohydroxylated Glucuronide (M7) → D-glucuronate + H+ + Etravarine Monohydroxylated (M1, M2, M3) in the cytosol. Etravarine Monohydroxylated Glucuronide (M7) beta-glucuronidase, encoded by 869694.4.1361_56.peg.
- H2O + Phenobarbital O-Glucuronide → D-glucuronate + P-Hydroxyphenobarbital in the cytosol. Phenobarbital O-Glucuronide beta-glucuronidase, encoded by 869694.4.1361_56.peg.
- H2O + 3-(3-Hydroxyphenyl)Propionate Glucuronide → D-glucuronate + p-hydroxyphenylpropionic acid in the cytosol. 3-(3-Hydroxyphenyl)Propionate Glucuronide beta-glucuronidase, encoded by 869694.4.1361_56.peg.
- H2O + Phenacetin Glucuronide → N-Hydroxylated Phenacetin + D-glucuronate in the cytosol. Phenacetin Glucuronide beta-glucuronidase, encoded by 869694.4.1361_56.peg.
- H2O + Probenecid Acyl Beta-D-Glucuronide → D-glucuronate + H+ + Probenecid in the cytosol. Probenecid Acyl Beta-D-Glucuronide beta-glucuronidase, encoded by 869694.4.1361_56.peg.
- H2O + Prontosil Glucuronide → D-glucuronate + Prontosil in the cytosol. Prontosil Glucuronide beta-glucuronidase, encoded by 869694.4.1361_56.peg.
- H2O + Propranolol Glucuronide → D-glucuronate + Propranolol in the cytosol. Propranolol Glucuronide beta-glucuronidase, encoded by 869694.4.1361_56.peg.
- H2O + Paroxetine Mii Glucuronide → D-glucuronate + H+ + Paroxetine Mii in the cytosol. Paroxetine Mii Glucuronide beta-glucuronidase, encoded by 869694.4.1361_56.peg.
- H2O + Paroxetine Mi Glucuronide → D-glucuronate + H+ + Paroxetine Mi in the cytosol. Paroxetine Mi Glucuronide beta-glucuronidase, encoded by 869694.4.1361_56.peg.
- 2 H2O + pitavastatin-glucuronide → 2 D-glucuronate + 2 H+ + pitavastatin in the cytosol. pitavastatin-glucuronide beta-glucuronidase, encoded by 869694.4.1361_56.peg.
- H2O + pravastatin glucuronide → D-glucuronate + pravastatin in the cytosol. pravastatin glucuronide beta-glucuronidase, encoded by 869694.4.1361_56.peg.
- H2O + Lactam N-Glucuronide Of R406 → D-glucuronate + H+ + R406 in the cytosol. Lactam N-Glucuronide Of R406 beta-glucuronidase, encoded by 869694.4.1361_56.peg.
- H2O + Glucuronide R529 → D-glucuronate + H+ + R529 in the cytosol. Glucuronide R529 beta-glucuronidase, encoded by 869694.4.1361_56.peg.
- H2O + regorafenib-N-ß-glucuronide → D-glucuronate + H+ + Regorafenib in the cytosol. Regorafenib-glucuronide beta-glucuronidase, encoded by 869694.4.1361_56.peg.
- H2O + Repaglinide Acyl-Beta-D-Glucuronide → D-glucuronate + H+ + Repaglinide in the cytosol. Repaglinide Acyl-Beta-D-Glucuronide beta-glucuronidase, encoded by 869694.4.1361_56.peg.
- H2O + SKF 104557 Carbamyl Glucuronide → CO2 + D-glucuronate + H+ + SKF 104557 (N-Despropyl Ropinirole) in the cytosol. SKF 104557 Carbamyl Glucuronide beta-glucuronidase, encoded by 869694.4.1361_56.peg.
- H2O + SKF 96990 Glucuronide → D-glucuronate + SKF 96990 in the cytosol. SKF 96990 Glucuronide beta-glucuronidase, encoded by 869694.4.1361_56.peg.
- H2O + SKF 89124 Glucuronide → D-glucuronate + Hydroxy Ropinirole in the cytosol. SKF 89124 Glucuronide beta-glucuronidase, encoded by 869694.4.1361_56.peg.
- 2 H2O + rosuvastatin-glucuronide → 2 D-glucuronate + 2 H+ + rosuvastatin in the cytosol. rosuvastatin-glucuronide beta-glucuronidase, encoded by 869694.4.1361_56.peg.
- R-6-Hydroxywarfarin Glucuronate + H2O → R-6-Hydroxywarfarin + D-glucuronate + 2 H+ in the cytosol. R-6-Hydroxywarfarin Glucuronate beta-glucuronidase, encoded by 869694.4.1361_56.peg.
- R-7-Hydroxy Warfarin Glucuronate + H2O → R-7-Hydroxywarfarin + D-glucuronate + 2 H+ in the cytosol. R-7-Hydroxy Warfarin Glucuronate beta-glucuronidase, encoded by 869694.4.1361_56.peg.
- R-8-Hydroxywarfarin Glucuronate + H2O → R-8-Hydroxywarfarin + D-glucuronate + 2 H+ in the cytosol. R-8-Hydroxywarfarin Glucuronate beta-glucuronidase, encoded by 869694.4.1361_56.peg.
- H2O + SCH 488128 → Ezetimibe + D-glucuronate in the cytosol. SCH 488128 beta-glucuronidase, encoded by 869694.4.1361_56.peg.
- H2O + SCH 57871 Glucuronide → D-glucuronate + SCH 57871 in the cytosol. SCH 57871 Glucuronide beta-glucuronidase, encoded by 869694.4.1361_56.peg.
- 2-Demethylmenaquinol 8 [cytosol] + selenate [periplasm] → 2-Demethylmenaquinone 8 [cytosol] + H2O [periplasm] + selenite [periplasm]. Selenate reductase (2-demethylmenaquinone), periplasmatic, no gene assigned.
- Menaquinol 8 [cytosol] + selenate [periplasm] → H2O [periplasm] + Menaquinone 8 [cytosol] + selenite [periplasm]. Selenate reductase (Menaquinol), periplasmatic, no gene assigned.
- H2O + Nw 1689 Acyl Glucuronide → D-glucuronate + H+ + Nw 1689 (N-Dealkylated Safinamide) in the cytosol. Nw 1689 Acyl Glucuronide beta-glucuronidase, encoded by 869694.4.1361_56.peg.
- H2O + Sulfathiazole Glucuronide → D-glucuronate + Sulfathiazole in the cytosol. Sulfathiazole Glucuronide beta-glucuronidase, encoded by 869694.4.1361_56.peg.
- H2O + simvastatin-acyl-glucuronide → D-glucuronate + H+ + simvastatin dihydroxy acid form in the cytosol. simvastatin-acyl-glucuronide beta-glucuronidase, encoded by 869694.4.1361_56.peg.
- H2O + 2-Sulfamoylacetylphenol Glucuronide → D-glucuronate + H+ + 2-Sulfamoylacetylphenol in the cytosol. 2-Sulfamoylacetylphenol Glucuronide beta-glucuronidase, encoded by 869694.4.1361_56.peg.
- H2O + SN38 glucuronide → D-glucuronate + H+ + SN-38 in the cytosol. SN38 glucuronide beta-glucuronidase, encoded by 869694.4.1361_56.peg.
- H2O + Sulfinpyrazone Glucuronide → D-glucuronate + Sulfinpyrazone in the cytosol. Sulfinpyrazone Glucuronide beta-glucuronidase, encoded by 869694.4.1361_56.peg.
- H2O + Sulfinpyrazone Sulfone Glucuronide → D-glucuronate + Sulfinpyrazone Sulfone in the cytosol. Sulfinpyrazone Sulfone Glucuronide beta-glucuronidase, encoded by 869694.4.1361_56.peg.
- H2O + Sitagliptin M3 (Ether Glucuronide Conjugate Of A Hydroxylated Derivative) → D-glucuronate + Sitagliptin in the cytosol. Sitagliptin M3 (Ether Glucuronide Conjugate Of A Hydroxylated Derivative) beta-glucuronidase, encoded by 869694.4.1361_56.peg.
- H2O + H+ + Sitagliptin M4 (N-Carbomyl Glucuronide Conjugate) → CO2 + D-glucuronate + Sitagliptin in the cytosol. Sitagliptin M4 (N-Carbomyl Glucuronide Conjugate) beta-glucuronidase, encoded by 869694.4.1361_56.peg.
- S-4-Hydroxywarfarin Glucuronate + H2O → S-4-Hydroxywarfarin + D-glucuronate + 2 H+ in the cytosol. S-4-Hydroxywarfarin Glucuronate beta-glucuronidase, encoded by 869694.4.1361_56.peg.
- S-6-Hydroxywarfarin Glucuronate + H2O → S-6-Hydroxywarfarin + D-glucuronate + 2 H+ in the cytosol. S-6-Hydroxywarfarin Glucuronate beta-glucuronidase, encoded by 869694.4.1361_56.peg.
- H2O + N-(2-Methyl-3-Chlorophenyl)-Anthranilic Acid → D-glucuronate + H+ + Tolfenamic Acid in the cytosol. N-(2-Methyl-3-Chlorophenyl)-Anthranilic Acid beta-glucuronidase, encoded by 869694.4.1361_56.peg.
- H2O + Troglitazone Glucuronide → D-glucuronate + Troglitazone in the cytosol. Troglitazone Glucuronide beta-glucuronidase, encoded by 869694.4.1361_56.peg.
- 2 H+ [periplasm] + NADH [cytosol] + NADP+ [cytosol] → 2 H+ [cytosol] + NAD+ [cytosol] + NADPH [cytosol]. NAD(P) transhydrogenase, periplasmatic (EC 1.6.1.1), no gene assigned.
- H2O + N-(2-Hydroxymethyl-3-Chlorophenyl)-Anthranilic Acid → D-glucuronate + H+ + Tolfenamic Acid 2 in the cytosol. N-(2-Hydroxymethyl-3-Chlorophenyl)-Anthranilic Acid beta-glucuronidase, encoded by 869694.4.1361_56.peg.
- H2O + N-(2-Hydroxymethyl-3-Chloro-4-Hydroxyphenyl)-Anthranilic Acid → D-glucuronate + H+ + Tolfenamic Acid 2A in the cytosol. N-(2-Hydroxymethyl-3-Chloro-4-Hydroxyphenyl)-Anthranilic Acid beta-glucuronidase, encoded by 869694.4.1361_56.peg.
- H2O + N-(2-Formyl-3-Chlorophenyl) Anthranilic Acid → D-glucuronate + H+ + Tolfenamic Acid 3 in the cytosol. N-(2-Formyl-3-Chlorophenyl) Anthranilic Acid beta-glucuronidase, encoded by 869694.4.1361_56.peg.
- H2O + Tolfenamic Acid M4A → D-glucuronate + H+ + Tolfenamic Acid 1A in the cytosol. Tolfenamic Acid M4A beta-glucuronidase, encoded by 869694.4.1361_56.peg.
- H2O + N-(2-Methyl-3- Chloro-4-Hydroxyphenyl)-Anthranilic Acid → D-glucuronate + H+ + Tolfenamic Acid 1A in the cytosol. N-(2-Methyl-3- Chloro-4-Hydroxyphenyl)-Anthranilic Acid beta-glucuronidase, encoded by 869694.4.1361_56.peg.
- H2O + Tolfenamic Acid M5A → D-glucuronate + Tolfenamic Acid 1B in the cytosol. Tolfenamic Acid M5A beta-glucuronidase, encoded by 869694.4.1361_56.peg.
- H2O + Tolfenamic Acid M5B → D-glucuronate + N-(2-Methyl-3-Chloro-5-Hydroxyphenyl)-Anthranilic Acid in the cytosol. Tolfenamic Acid M5B beta-glucuronidase, encoded by 869694.4.1361_56.peg.
- H2O + N-(2-Methyl-3-Chloro-5-Hydroxyphenyl)-Anthranilic Acid → D-glucuronate + H+ + Tolfenamic Acid 1B in the cytosol. N-(2-Methyl-3-Chloro-5-Hydroxyphenyl)-Anthranilic Acid beta-glucuronidase, encoded by 869694.4.1361_56.peg.
- H2O + N-(2-Carboxy-3-Chlorophenyl)-Anthranilic Acid → D-glucuronate + H+ + Tolfenamic Acid 4 in the cytosol. N-(2-Carboxy-3-Chlorophenyl)-Anthranilic Acid beta-glucuronidase, encoded by 869694.4.1361_56.peg.
- H2O + N-(2-Methyl-3-Chloro-4-Metoxyphenyl)-Anthranilic Acid → D-glucuronate + H+ + Tolfenamic Acid 1X in the cytosol. N-(2-Methyl-3-Chloro-4-Metoxyphenyl)-Anthranilic Acid beta-glucuronidase, encoded by 869694.4.1361_56.peg.
- H2O + Telmisartan Glucuronide → D-glucuronate + H+ + Telmisartan in the cytosol. Telmisartan Glucuronide beta-glucuronidase, encoded by 869694.4.1361_56.peg.
- H2O + Tolcapone N-Acetyl Amino Glucuronide → D-glucuronate + Tolcapone N-Acetyl Amino Metabolite in the cytosol. Tolcapone N-Acetyl Amino Glucuronide beta-glucuronidase, encoded by 869694.4.1361_56.peg.
- H2O + Tolcapone Amine Glucuronide → D-glucuronate + Tolcapone Amine Derivative in the cytosol. Tolcapone Amine Glucuronide beta-glucuronidase, encoded by 869694.4.1361_56.peg.
- H2O + Tolcapone 3-Beta-D-Glucuronide → D-glucuronate + Tolcapone in the cytosol. Tolcapone 3-Beta-D-Glucuronide beta-glucuronidase, encoded by 869694.4.1361_56.peg.
- H2O + Tempol 1-O-Glucuronide And 4-O-Glucoside → D-glucuronate + H+ + Tempol 4-O-Glucoside in the cytosol. Tempol 1-O-Glucuronide And 4-O-Glucoside beta-glucuronidase, encoded by 869694.4.1361_56.peg.
- H2O + Tempol 4-O-Glucuronide → D-glucuronate + H+ + Tempol Hydroxylamine in the cytosol. Tempol 4-O-Glucuronide beta-glucuronidase, encoded by 869694.4.1361_56.peg.
- H2O + thiomethyl-sulphoxide-acetaminophen-glucuronide → D-glucuronate + thiomethyl-sulphoxide-conjugate-acetaminophen in the cytosol. thiomethyl-sulphoxide-acetaminophen-glucuronide beta-glucuronidase, encoded by 869694.4.1361_56.peg.
- 2 S-Adenosyl-L-homocysteine + Eltrombopag M3 (Glucuronide Conjugate) + 4 H+ + 2 NADH → 2 S-Adenosyl-L-methionine + D-glucuronate + 2 NAD+ + Sb-611855 (Intermediate Of M3) in the cytosol. Eltrombopag M3 (Glucuronide Conjugate) beta-glucuronidase, encoded by 869694.4.1361_56.peg.
- S-Adenosyl-L-methionine + glucuronide-conjugate of 3-methoxy-acetaminophen + H2O → 3-methoxy-acetaminophen + S-Adenosyl-L-homocysteine + D-glucuronate + H+ in the cytosol. glucuronide-conjugate of 3-methoxy-acetaminophen beta-glucuronidase, encoded by 869694.4.1361_56.peg.

Genes: 869694.4.1361_56.peg, 869694.4.1168_48.peg, 869694.4.3808.peg